One subsystem of bin_155 (David-Lee86/min-com-choc), a genome-scale metabolic model of an organism or community that the file does not name: 4 reactions and 29 genes.

1. Acetyl-CoA:carbon-dioxide ligase (ADP-forming)
   ATP + acetyl-CoA + hydrogencarbonate → ADP + phosphate + malonyl-CoA + H+  (cytosol)
   Genes: (bin_155_contig1012_4014_4442_+) or (bin_155_contig1012_4563_4757_+) or (bin_155_contig660_178_366_+) or (bin_155_contig1012_2267_2584_+) or (bin_155_contig1012_2801_3193_+) or (bin_155_contig1012_1532_1807_+) or (bin_155_contig660_675_935_+) or (bin_155_contig1012_4832_5002_+)

2. [acyl-carrier-protein] S-malonyltransferase
   malonyl-CoA + a soluble [acyl-carrier protein] → coenzyme A + a malonyl-[acp]  (cytosol)
   Genes: (bin_155_contig1060_30_173_-) or (bin_155_contig34_1855_2856_+) or (bin_155_contig88_2933_3529_+) or (bin_155_contig88_2631_2924_+) or (bin_155_contig1060_2383_2673_-) or (bin_155_contig1060_1718_1999_-) or (bin_155_contig1060_2077_2316_-) or (bin_155_contig1060_3406_3561_-) or (bin_155_contig1060_3585_4193_-) or (bin_155_contig1060_310_582_-) or (bin_155_contig994_1082_1555_-) or (bin_155_contig994_2386_2694_-) or (bin_155_contig994_2838_3320_-) or (bin_155_contig1060_919_1503_-) or (bin_155_contig994_1909_2229_-) or (bin_155_contig994_529_1101_-) or (bin_155_contig1060_1564_1758_-) or (bin_155_contig994_1539_1862_-) or (bin_155_contig1060_2837_3346_-) or (bin_155_contig994_24_560_-)

3. Acyl-[acyl-carrier-protein]:malonyl-[acyl-carrier-protein]
   an acetyl-[acp] + a malonyl-[acp] + H+ → a soluble [acyl-carrier protein] + an acetoacetyl-[acp] + CO2  (cytosol)
   Genes: (bin_155_contig88_2631_2924_+) or (bin_155_contig88_2933_3529_+) or (bin_155_contig91_2054_3094_-)

4. [acyl-carrier-protein] S-acetyltransferase
   acetyl-CoA + a soluble [acyl-carrier protein] → coenzyme A + an acetyl-[acp]  (cytosol)
   Genes: (bin_155_contig994_1909_2229_-) or (bin_155_contig994_529_1101_-) or (bin_155_contig994_1082_1555_-) or (bin_155_contig994_2386_2694_-) or (bin_155_contig1060_1564_1758_-) or (bin_155_contig994_2838_3320_-) or (bin_155_contig1060_919_1503_-) or (bin_155_contig1060_1718_1999_-) or (bin_155_contig994_1539_1862_-) or (bin_155_contig1060_2383_2673_-) or (bin_155_contig1060_2837_3346_-) or (bin_155_contig1060_2077_2316_-) or (bin_155_contig1060_30_173_-) or (bin_155_contig1060_3406_3561_-) or (bin_155_contig1060_3585_4193_-) or (bin_155_contig994_24_560_-) or (bin_155_contig1060_310_582_-)

Subsystem: PWY66-429